Inorganic Ion Transport and Metabolism in an organism or community that the file does not name
Subsystem of CACIA_model_kbase (C-CoMP-STC/GEM-utilities), a genome-scale metabolic model of an organism or community that the file does not name. It holds 5 reactions and 11 genes.
The model file names no subsystems; reactions are grouped by the subsystem or pathway that their identifiers have in BiGG, VMH, KEGG or MetaCyc, so a group may be only a fragment of its pathway.

- ATP [cytosol] + H2O [cytosol] + H2S2O3 [extracellular space] <-> H+ [cytosol] + Phosphate [cytosol] + H2S2O3 [cytosol] + ADP [cytosol]. Thiosulfate-ABC transport (EC 3.6.3.25), encoded by kb|g.220339.CDS.2810 or kb|g.220339.CDS.3929. MetaNetX MNXR104964.
- ATP [cytosol] + H2O [cytosol] + Fe2+ [extracellular space] <-> H+ [cytosol] + Phosphate [cytosol] + Fe2+ [cytosol] + ADP [cytosol]. iron (II) transport via ABC system, no gene assigned. MetaNetX MNXR99504.
- ATP [cytosol] + H2O [cytosol] + Zn2+ [extracellular space] <-> H+ [cytosol] + Phosphate [cytosol] + ADP [cytosol] + Zn2+ [cytosol]. Zinc-ABC transport (EC 3.A.1.15.-, 7.2.2.s), encoded by kb|g.220339.CDS.3505 and kb|g.220339.CDS.3506 and kb|g.220339.CDS.3504 and kb|g.220339.CDS.3507. Rhea 29796; MetaNetX MNXR105281.
- ATP [cytosol] + H2O [cytosol] + Hg2+ [cytosol] <-> H+ [cytosol] + Phosphate [cytosol] + ADP [cytosol] + Hg2+ [extracellular space]. Mercury (Hg+2) ABC transporter, encoded by kb|g.220339.CDS.3464 and kb|g.220339.CDS.3378 and kb|g.220339.CDS.3878 and kb|g.220339.CDS.129. MetaNetX MNXR100623.
- Cu2+ [cytosol] + ATP [cytosol] + H2O [cytosol] <-> Cu2+ [extracellular space] + H+ [cytosol] + Phosphate [cytosol] + ADP [cytosol]. Copper export via ATPase (EC 3.6.3.-, 3.6.3.4), encoded by kb|g.220339.CDS.3464 and kb|g.220339.CDS.129 and kb|g.220339.CDS.3378 and kb|g.220339.CDS.3878 and kb|g.220339.CDS.234. MetaNetX MNXR96950.